A KEGG organism pathway
Organism: Salmonella enterica subsp. enterica serovar Cubana (Prokaryotes > Bacteria > Enterobacteria > Salmonella)
Derived from the reference map by orthology, which does not show that the pathway is active here.

## Genes
* CFSAN002050_17450: UDP-glucose lipid carrier transferase [K03606; EC 2.7.8.31]
* CFSAN002050_17465: glycosyl transferase [K03208]
* CFSAN002050_17485: acyl transferase [K03818; EC 2.3.1.-]
* CFSAN002050_17490: glycosyl transferase [K13683; EC 2.4.-.-]
* CFSAN002050_17500: glycosyl transferase [K13684; EC 2.4.-.-]
* CFSAN002050_17505: acyl transferase [K03819; EC 2.3.1.-]
* CFSAN002050_17510: glycosyl transferase [K25875]
* CFSAN002050_17435: colanic acid biosynthesis glycosyltransferase WcaL [K16703; EC 2.4.-.-]
* CFSAN002050_17440: colanic acid biosynthesis protein [K16710]
* CFSAN002050_02475: UDP-phosphate alpha-N-acetylglucosaminyl 1-phosphate transferase [K02851; EC 2.7.8.33, 2.7.8.35]
* CFSAN002050_02530: UDP-N-acetyl-D-mannosaminuronic acid transferase [K02852; EC 2.4.1.180]
* CFSAN002050_02520: 4-alpha-L-fucosyltransferase [K12582; EC 2.4.1.325]
* cysE (CFSAN002050_25465): serine acetyltransferase [K00640; EC 2.3.1.30]

This pathway is Exopolysaccharide biosynthesis - Salmonella enterica subsp. enterica serovar Cubana.
KEGG pathway seec00543
Class: Metabolism > Glycan biosynthesis and metabolism
